Cardiolipin Biosynthesis CL(i-12:0/i-22:0/a-15:0/i-24:0)[rac] (SMP0490256, PW514247)

Organism: Homo sapiens
Category: Metabolite Pathway / Metabolic

Description:
Cardiolipin (CL) is an important component of the inner mitochondrial membrane where it constitutes about 20% of the total lipid composition. It is essential for the optimal function of numerous enzymes that are involved in mitochondrial energy metabolism (Wikipedia). Cardiolipin biosynthesis occurs mainly in the mitochondria, but there also exists an alternative synthesis route for CDP-diacylglycerol that takes place in the endoplasmic reticulum. This second route may supplement this pathway. All membrane-localized enzymes are coloured dark green in the image. First, dihydroxyacetone phosphate (or glycerone phosphate) from glycolysis is used by the cytosolic enzyme glycerol-3-phosphate dehydrogenase [NAD(+)] to synthesize sn-glycerol 3-phosphate. Second, the mitochondrial outer membrane enzyme glycerol-3-phosphate acyltransferase esterifies an acyl-group to the sn-1 position of sn-glycerol 3-phosphate to form 1-acyl-sn-glycerol 3-phosphate (lysophosphatidic acid or LPA). Third, the enzyme 1-acyl-sn-glycerol-3-phosphate acyltransferase converts LPA into phosphatidic acid (PA or 1,2-diacyl-sn-glycerol 3-phosphate) by esterifying an acyl-group to the sn-2 position of the glycerol backbone. PA is then transferred to the inner mitochondrial membrane to continue cardiolipin synthesis. Fourth, magnesium-dependent phosphatidate cytidylyltransferase catalyzes the conversion of PA into CDP-diacylglycerol. Fifth, CDP-diacylglycerol--glycerol-3-phosphate 3-phosphatidyltransferase synthesizes phosphatidylglycerophosphate (PGP). Sixth, phosphatidylglycerophosphatase and protein-tyrosine phosphatase dephosphorylates PGP to form phosphatidylglycerol (PG). Last, cardiolipin synthase catalyzes the synthesis of cardiolipin by transferring a phosphatidyl group from a second CDP-diacylglycerol to PG. It requires a divalent metal cation cofactor.

Proteins:
Glycerol-3-phosphate dehydrogenase [NAD(+)], cytoplasmic (GPD1, P21695); 1-Acyl-sn-glycerol-3-phosphate acyltransferase epsilon (AGPAT5, Q9NUQ2); Phosphatidate cytidylyltransferase 2 (CDS2, O95674); CDP-diacylglycerol--glycerol-3-phosphate 3-phosphatidyltransferase, mitochondrial (PGS1, Q32NB8); Phosphatidylglycerophosphatase and protein-tyrosine phosphatase 1 (PTPMT1, Q8WUK0); Cardiolipin synthase (CRLS1, Q9UJA2); Glycerol-3-phosphate acyltransferase

Genes in the diagram:
GPAM

Metabolites:
CDP-DG(a-15:0/i-24:0); CDP-DG(i-12:0/i-22:0); Coenzyme A; Cytidine monophosphate; Cytidine triphosphate; Dihydroxyacetone phosphate; Glycerol 3-phosphate; Hydrogen Ion; Isodocosanoyl-CoA; Isododecanoyl-CoA; LysoPA(i-12:0/0:0); NAD; NADH; PA(i-12:0/i-22:0); PG(16:0/16:0); PGP(i-12:0/i-22:0); Phosphate; Pyrophosphate; Water

Reactions among these elements:
1. Dihydroxyacetone phosphate + NADH => Glycerol 3-phosphate + NAD; enzyme: Glycerol-3-phosphate dehydrogenase [NAD(+)], cytoplasmic (GPD1)
2. Isododecanoyl-CoA + Glycerol 3-phosphate => Coenzyme A + LysoPA(i-12:0/0:0); enzyme: Glycerol-3-phosphate acyltransferase (GPAM)
3. LysoPA(i-12:0/0:0) + Isodocosanoyl-CoA => PA(i-12:0/i-22:0) + Coenzyme A; enzyme: 1-Acyl-sn-glycerol-3-phosphate acyltransferase epsilon (AGPAT5)
4. Cytidine triphosphate + PA(i-12:0/i-22:0) => Pyrophosphate + CDP-DG(i-12:0/i-22:0); enzyme: Phosphatidate cytidylyltransferase 2 (CDS2)
5. CDP-DG(i-12:0/i-22:0) + Glycerol 3-phosphate => PGP(i-12:0/i-22:0) + Cytidine monophosphate; enzyme: CDP-diacylglycerol--glycerol-3-phosphate 3-phosphatidyltransferase, mitochondrial (PGS1)

References:
PMID 16678169, PMID 21173190, PMID 22409430, PMID 16460752, PMID 18238778, PMID 24549054, PMID 7772607, PMID 14702039, PMID 17974005